GLYCEROPHOSPHOLIPID METABOLISM in an organism or community that the file does not name
Subsystem of reduced_model_S34 (LewisLabUCSD/iCHO3K), a genome-scale metabolic model of an organism or community that the file does not name. It holds 70 reactions and 106 genes.

- 2 H+ + 2 NADPH + palmitoyl-coa (n-c16:0coa) -> CoA + 2 NADP+ + hexadecanol in the peroxisome. Formate Dehydrogenase, encoded by LOC100758702 or Far1.
- Dihydroxyacetone phosphate acyl ester + hexadecanol -> hexadecanoate (n-c16:0) + o-alkylglycerone phosphate(2-) in the peroxisome. 1-Acyl-Glycerone-3-Phosphate:Long-Chain-Alcohol O-3-Phospho-2-Oxopropanyltransferase, encoded by Agps.
- 3 s-adenosyl-l-methionine + phosphatidylethanolamine -> 3 H+ + 3 s-adenosyl-l-homocysteine + phosphatidylcholine in the endoplasmic reticulum. phosphatidylethanolamine N-methyltransferase, encoded by Pemt.
- h2o + phosphatidylcholine -> H+ + choline c5h14no + phosphatidate(2-) in the endoplasmic reticulum. choline phosphatase, encoded by Pld1 or Pld2 or Pld3 or Pld4.
- h2o + phosphatidylcholine -> H+ + lysophosphatidylcholine + r total 2 position in the extracellular space. Phospholipase A2, extracellular, encoded by Pla2g5 or Pla2g12a or Pla2g2f or Pla2g2d or Pla2g10 or Pla2g2e or Pla2g4e or Pla2g2a or Pla2g3 or Pla2g4b.
- H+ + phosphatidylserine -> co2 + phosphatidylethanolamine in the mitochondrion. Phosphatidylserine decarboxylase, encoded by Pisd.
- 3 s-adenosyl-l-methionine + phosphatidylethanolamine -> 3 H+ + 3 s-adenosyl-l-homocysteine + phosphatidylcholine in the mitochondrion. phosphatidylethanolamine N-methyltransferase, encoded by Pemt.
- atp c10h12n5o13p3 + Diacylglycerol -> H+ + adp c10h12n5o10p2 + phosphatidate(2-) in the mitochondrion. Acylglycerol kinase, encoded by Agk.
- H+ + ctp c9h12n3o14p3 + phosphatidate(2-) -> diphosphate + cytidine-5'-diphosphate-diacylglycerol in the mitochondrion. phosphatidate cytidylyltransferase, encoded by Cds1 or Cds2.
- glycerol 3-phosphate + cytidine-5'-diphosphate-diacylglycerol -> H+ + cmp c9h12n3o8p + phosphatidyl glycerol phosphate in the mitochondrion. CDP-Diacylglycerol-Glycerol-3-Phosphate 3-Phosphatidyltransferase, encoded by Pgs1.
- h2o + ganglioside gm1 -> d-galactose + n-acetyl-beta-d-galactosaminyl-(1->4)-[alpha-n-acetylneuraminosyl-(2->3)]-beta-d-galactosyl-beta-d-glucosyl-(1<->1)-ceramide anion in the lysosome. Beta-Galactosidase, Lysosomal, encoded by (Ctsa and Glb1 and Galns and Neu1 and Psap) or (Ctsa and Glb1 and Galns and Neu1 and Gm2a) or (Ctsa and Glb1 and Psap) or (Ctsa and Glb1 and Gm2a).
- h2o + n-acetyl-beta-d-galactosaminyl-(1->4)-[alpha-n-acetylneuraminosyl-(2->3)]-beta-d-galactosyl-beta-d-glucosyl-(1<->1)-ceramide anion -> n-acetyl-d-galactosamine + alpha-n-acetylneuraminosyl-(2->3)-beta-d-galactosyl-(1->4)-beta-d-glucosylceramide(1-); gm3 in the lysosome. Hexosaminidase A, Lysosomal, encoded by Hexa and (LOC100756951 or LOC100756663 or LOC100766960) and Gm2a.
- h2o + gibberellin a1(1-) -> d-galactose + gibberellin a2 in the lysosome. Beta-Galactosidase, Lysosomal, encoded by (Ctsa and Glb1 and Galns and Neu1 and Psap) or (Ctsa and Glb1 and Galns and Neu1 and Gm2a) or (Ctsa and Glb1 and Psap) or (Ctsa and Glb1 and Gm2a).
- h2o + gibberellin a2 -> n-acetyl-d-galactosamine + galactosyl glucosyl ceramide in the lysosome. Hexosaminidase A;Lysosomal Or Hexosaminidase B;Lysosomal, encoded by Hexa and (LOC100756951 or LOC100756663 or LOC100766960) and Gm2a.
- atp c10h12n5o13p3 + Diacylglycerol -> H+ + adp c10h12n5o10p2 + phosphatidate(2-) in the cytosol. Diacylglycerol phosphate kinase, encoded by Agk.
- H+ + phosphatidate(2-) + ctp c9h12n3o14p3 -> diphosphate + cytidine-5'-diphosphate-diacylglycerol in the cytosol. phosphatidate cytidylyltransferase, encoded by Cds1 or Cds2.
- glycerol 3-phosphate + cytidine-5'-diphosphate-diacylglycerol -> H+ + cmp c9h12n3o8p + phosphatidyl glycerol phosphate in the cytosol. phosphatidyl-CMP: glycerophosphate phosphatidyltransferase, encoded by Pgs1.
- H+ + 1-alkyl 2-acylglycerol + cdpethanolamine c11h19n4o11p2 <-> h2o + cmp c9h12n3o8p + 1-alkyl 2-acylglycerol 3-phosphoethanolamine in the cytosol. alkyl acylglycerol phosphoethanolamine transferase, encoded by Cept1.
- cytidine-5'-diphosphate-diacylglycerol + myo-inositol <-> H+ + 1-phosphatidyl-1d-myo-inositol(1-) + cmp c9h12n3o8p in the cytosol. phosphatidylinositol synthase (Homo sapiens), encoded by Cdipt.
- cytidine-5'-diphosphate-diacylglycerol + phosphatidylglycerol(1-) <-> H+ + cardiolipin + cmp c9h12n3o8p in the cytosol. cardiolipin synthase (cho), encoded by LOC113833799.
- atp c10h12n5o13p3 + 1-phosphatidyl-1d-myo-inositol(1-) -> H+ + adp c10h12n5o10p2 + 1-phosphatidyl-1d-myo-inositol 4-phosphate(3-) in the cytosol. phosphatidylinositol 4-kinase, encoded by Pi4kb or Pi4k2a or Pi4ka.
- h2o + 1-phosphatidyl-1d-myo-inositol(1-) -> H+ + r total 2 position + lysophosphatidylinositol in the cytosol. phospholipase A2 (phosphatidylinositol), encoded by Pla2g4a or Pla2g4c or Pla2g4d or Pla2g4e or Pla2g4f or Pla2g6 or Pnpla1 or Pla2g4b.
- H+ + r total 2 position + o-alkylglycerone phosphate(2-) -> h2o + 1-alkyl 2-acylglycerol 3-phosphate in the cytosol. alkyl glycerol phosphate acyltransferase, encoded by Agpat1.
- h2o + 1-alkyl 2-acylglycerol 3-phosphate -> phosphate + 1-alkyl 2-acylglycerol in the cytosol. alkyl glycerol phosphate hydrolase, no gene assigned.
- 1-alkyl 2-acylglycerol + cdpethanolamine c11h19n4o11p2 -> cmp c9h12n3o8p + 1-alkyl 2-acylglycerol 3-phosphoethanolamine in the cytosol. CDPethanolamine:1-Alkyl-2-Acylglycerol Ethanolaminephosphotransferase, encoded by Cept1 or Selenoi.
- cdpcholine c14h25n4o11p2 + 1-alkyl 2-acylglycerol -> H+ + h2o + 1-alkyl 2-acylglycerol 3-phosphocholine + cmp c9h12n3o8p in the cytosol. alkyl acylglycerol phosphocholine transferase, encoded by Cept1.
- h2o + 1-alkyl 2-acylglycerol 3-phosphocholine -> H+ + 1-alkyl 2-lysoglycerol 3-phosphocholine + r total 2 position in the cytosol. Phospholipase A2 - Alkyl Acyl Pchol, encoded by Pla2g4a or Pla2g4c or Pla2g4d or Pla2g4e or Pla2g4f or Pla2g6 or Pnpla1 or LOC100768312 or Pla2g4b or Pla2g6.
- rtotalcoa c + 1-alkyl 2-lysoglycerol 3-phosphocholine -> CoA + 1-alkyl 2-acylglycerol 3-phosphocholine in the cytosol. Acyl Coenzyme A:1-Alkyl-Sn-Glycero-3-Phosphocholine O-Acyltransferase, encoded by Lpcat2 or Lpcat3 or LOC103161085 or Lpcat4.
- acetyl-coa + 1-alkyl 2-lysoglycerol 3-phosphocholine -> CoA + 1-alkyl 2-acteylglycerol 3-phosphocholine in the cytosol. alkyl glycerol phosphocholine acetyl transferase, encoded by LOC100768815 or Lpcat2 or LOC103161085 or Lpcat3 or Lpcat4 or Lpgat1.
- h2o + 1-alkyl 2-acteylglycerol 3-phosphocholine -> H+ + acetate + 1-alkyl 2-lysoglycerol 3-phosphocholine in the cytosol. Platelet-activating factor acetylhydrolase, encoded by Pafah2 or (LOC100774126 and Pafah1b3) or Pafah1b1 or LOC100774126 or Pafah1b3.
- rtotalcoa c + lysophosphatidylinositol -> CoA + 1-phosphatidyl-1d-myo-inositol(1-) in the cytosol. Lysophosphatidylinositol acyltransferase, encoded by Mboat7.
- h2o + phosphatidyl glycerol phosphate -> phosphate + phosphatidylglycerol(1-) in the cytosol. Phosphatidylglycerol phosphate phosphatase (cho), encoded by Ptpmt1.
- h2o + phosphatidylglycerol(1-) -> H+ + r total 2 position + 1 acyl phosphoglycerol in the cytosol. phospholipase A2 (phosphatidylglycerol), encoded by Pla2g2d or Pla2g10 or Pla2g2e or Pla2g2a.
- rtotalcoa c + 1 acyl phosphoglycerol -> CoA + phosphatidylglycerol(1-) in the cytosol. Lysophosphatidylglycerol acyltransferase, encoded by Mboat1 or Lpgat1.
- h2o + trihexosyl ceramide -> d-galactose + galactosyl glucosyl ceramide in the lysosome. Alpha-Galactosidase, Lysosomal, encoded by Gla and Psap.
- h2o + sn-glycero-3-phospho-1-inositol -> H+ + glycerol 3-phosphate + myo-inositol in the cytosol. 1- (Sn-Glycero-3-Phospho)-1D-Myo-Inositol Glycerophosphohydrolase, encoded by Gde1.
- glycerol 3-phosphate + rtotalcoa c -> CoA + lysophosphatidic acid in the cytosol. glycerol-3-phosphate acyltransferase, encoded by Gpam or Gpat3 or Gpat4 or Gpat2.
- h2o + sn-glycero-3-phospho-1-inositol <-> H+ + glycerol + 1d-myo-inositol 1-phosphate(2-) in the cytosol. Sn-Glycero-3-Phospho-1-Inositol Inositolphosphohydrolase, encoded by Gdpd2.
- h2o + ceramide 1-phosphate(2-) -> phosphate + n-acylsphingosine in the cytosol. Ceramide phosphate Phosphatase, encoded by Plpp3 or Plpp1 or Plpp2 or Plpp5 or Plpp7.
- glycerol 3-phosphate + rtotalcoa -> CoA + lysophosphatidic acid in the mitochondrion. glycerol-3-phosphate acyltransferase, encoded by Gpam or Gpat2.
- rtotal2coa + lysophosphatidic acid -> CoA + phosphatidate(2-) in the mitochondrion. 1-acylglycerol-3-phosphate O-acyltransferase 1, encoded by Agpat5 or Gpat2 or Agpat4 or Abhd5 or Mboat2 or Gpat3 or Agpat2 or Agpat1 or Agpat5 or Agpat3 or Lclat1.
- s-adenosyl-l-methionine + phosphatidylethanolamine <-> s-adenosyl-l-homocysteine + phosphatidyl-n-methylethanolamine in the cytosol. GapFill-R02056, encoded by Pemt.
- s-adenosyl-l-methionine + phosphatidyl-n-methylethanolamine -> 2 H+ + s-adenosyl-l-homocysteine + phosphatidyl-n-dimethylethanolamine in the cytosol. RE0066 (EC 2.1.1.103, 2.1.1.16, 2.1.1.71), no gene assigned.
- s-adenosyl-l-methionine + phosphatidyl-n-dimethylethanolamine -> s-adenosyl-l-homocysteine + phosphatidylcholine in the cytosol. S-Adenosyl-L-Methionine:Phosphatidyl-N-Dimethylethanolamine N-Methyltransferase (EC 2.1.1.16, 2.1.1.71), encoded by Pemt.
- h2o + phosphatidylcholine -> H+ + lysophosphatidylcholine + r total 2 position in the cytosol. Phospholipase A2, cytosolic, encoded by Pla2g6 or Pla2g3 or Pla2g4a or Pla2g12a or Pla2g5 or Pla2g2f or Pla2g4b or Pla2g4e or Pla2g4c or Pla2g4f or LOC100768312 or Pla2g2a or Pla2g2e or Pla2g4d.
- h2o + lysophosphatidylcholine -> H+ + rtotal c + sn-glycero-3-phosphocholine in the cytosol. lysophospholipase, encoded by Pla2g4a or Lypla1 or LOC100759021.
- h2o + sn-glycero-3-phosphocholine -> H+ + glycerol 3-phosphate + choline c5h14no in the cytosol. Glycerophosphodiester phosphodiesterase (Glycerophosphocholine) (EC 3.1.4.2, 3.1.4.46), encoded by Gpcpd1.
- l-serine + phosphatidylcholine <-> phosphatidylserine + choline c5h14no in the cytosol. Phosphatidylserine synthase 1 cho, encoded by Ptdss1.
- atp c10h12n5o13p3 + choline c5h14no -> H+ + adp c10h12n5o10p2 + choline phosphate c5h13no4p in the cytosol. Choline kinase (EC 2.7.1.32), encoded by Chkb and Chka.
- H+ + ctp c9h12n3o14p3 + choline phosphate c5h13no4p -> diphosphate + cdpcholine c14h25n4o11p2 in the cytosol. choline phosphate cytididyltransferase (EC 2.7.7.15), encoded by Pcyt1a or Pcyt1b.
- Diacylglycerol + cdpcholine c14h25n4o11p2 -> H+ + phosphatidylcholine + cmp c9h12n3o8p in the cytosol. choline phosphotransferase, encoded by Cept1 or Chpt1.
- l-serine + phosphatidylethanolamine <-> phosphatidylserine + ethanolamine in the cytosol. Phosphatidylserine synthase 2 cho, encoded by LOC100763873 or Ptdss2 or Ptdss1.
- atp c10h12n5o13p3 + ethanolamine -> H+ + adp c10h12n5o10p2 + ethanolamine phosphate c2h7no4p in the cytosol. Ethanolamine kinase (EC 2.7.1.82), encoded by Etnk2 or Etnk1 or (Chkb and Chka).
- H+ + ctp c9h12n3o14p3 + ethanolamine phosphate c2h7no4p -> diphosphate + cdpethanolamine c11h19n4o11p2 in the cytosol. phosphoethanolamine cytidyltransferase (EC 2.7.7.14), encoded by Pcyt2.
- Diacylglycerol + cdpethanolamine c11h19n4o11p2 -> H+ + phosphatidylethanolamine + cmp c9h12n3o8p in the cytosol. ethanolamine phosphotransferase (EC 2.7.8.1), encoded by Cept1 or Selenoi.
- h2o + phosphatidylethanolamine -> H+ + phosphatidate(2-) + ethanolamine in the cytosol. Phospholipase D, encoded by Pld1 or Pld3 or Pld2 or Pld4.
- s-adenosyl-l-methionine + phosphatidylethanolamine -> 2 H+ + s-adenosyl-l-homocysteine + pe-nme-ld-pool in the cytosol. S-Adenosyl-L-Methionine:Phosphatidylethanolamine N-Methyltransferase, encoded by Pemt.
- s-adenosyl-l-methionine + pe-nme-ld-pool -> H+ + s-adenosyl-l-homocysteine + phosphatidyl-n-dimethylethanolamine in the cytosol. S-Adenosyl-L-Methionine:Phosphatidyl-N-Methylethanolamine N-Methyltransferase, encoded by Pemt.
- h2o + phosphatidylethanolamine -> H+ + lysophosphatidylethanolamine + r total 2 position in the cytosol. phospholipase A2 (phosphatidylethanolamine), encoded by Pla2g4d or Pla2g4f or Pla2g4b or Pla2g3 or Pla2g2f or LOC100761323 or Pla2g5 or Pla2g10 or Pla2g2d or Pla2g2e or Pla2g2a.
- h2o + lysophosphatidylethanolamine -> H+ + r total 2 position + sn-glycerol-3-pe in the cytosol. Lysophospholipase, encoded by Lypla2 or Pnpla6 or Pla2g15 or Pla2g4a or Pnpla7 or Pnpla8 or Plb1 or Aspg or Clcf1.
- h2o + sn-glycerol-3-pe -> H+ + glycerol 3-phosphate + ethanolamine in the cytosol. Sn-Glycero-3-Phosphoethanolamine Glycerophosphohydrolase, encoded by Gpcpd1.
- lysophosphatidylethanolamine + rtotalcoa c -> CoA + phosphatidylethanolamine in the cytosol. Lysophosphatidylethanolamine acyltransferase, encoded by Lpcat2 or Lpcat3 or LOC103161085 or Lpcat4.
- H+ + phosphatidylserine <-> co2 + phosphatidylethanolamine in the cytosol. BiGGRxn49, encoded by Pisd.
- ethanolamine phosphate c2h7no4p + hexadecanal c16h32o -> sphinganine 1 phosphate c18h39no5p in the cytosol. Sphinganine 1-phosphate aldolase, encoded by Sgpl1.
- h2o + phosphatidylserine -> H+ + r total 2 position + lysophosphatidylserine in the cytosol. phospholipase A2 (phosphatidylserine), encoded by Ddhd1 or Pla1a.
- rtotalcoa c + lysophosphatidylserine -> CoA + phosphatidylserine in the cytosol. Lysophosphatidylserine acyltransferase, encoded by Lpcat3 or Lpcat4 or Mboat1.
- h2o + sn-glycero-3-phosphocholine -> H+ + choline c5h14no + glycerol 2-phosphate in the cytosol. Glycerophosphocholine Phosphodiesterase, encoded by Gpcpd1.
- rtotalcoa c + lysophosphatidylcholine -> CoA + phosphatidylcholine in the cytosol. Lysophosphatidylcholine acyltransferase, encoded by LOC100768815 or Lpcat2 or LOC103161085 or Lpcat3 or Lpcat4.
- H+ + rtotalcoa c + 2,2'-dilysocardiolipin -> CoA + monolysocardiolipin in the cytosol. dilysocardiolipin acyltransferase, encoded by Lclat1.
- h2o + monolysocardiolipin -> 2 H+ + r total 2 position + 2,2'-dilysocardiolipin in the cytosol. phospholipase A2 (monolysocardiolipin), encoded by Pla2g4a or Pla2g4c or Pla2g4d or Pla2g4e or Pla2g4f or Pla2g6 or Pnpla1 or Pla2g4b.

Genes: Pemt, Gpcpd1, Pgs1, Pld1, Pld3, Pld2, Pld4, Lypla2, Pnpla6, Pla2g15, Pla2g4a, Pnpla7, Pnpla8, Plb1, Aspg, Clcf1, LOC100758702, Far1, Agps, Cept1, Selenoi, Lpcat2, Lpcat3, LOC103161085, Lpcat4, Lypla1, LOC100759021, Pafah2, LOC100774126, Pafah1b3, Pafah1b1, LOC100768815, Lpgat1, Pcyt2, Ptpmt1, Pi4kb, Pi4k2a, Pi4ka, Pla2g4c, Pla2g4d, Pla2g4e, Pla2g4f, Pla2g6, Pnpla1, LOC100768312, Pla2g4b, Pla2g5, Pla2g12a, Pla2g2f, Pla2g2d, Pla2g10, Pla2g2e, Pla2g2a, Pla2g3, Pisd, Ptdss1, LOC100763873, Ptdss2, Agk, Agpat5, Gpat2, Agpat4, Abhd5, Mboat2, Gpat3, Agpat2, Agpat1, Agpat3, Lclat1, Ctsa, Glb1, Galns, Neu1, Psap, Gm2a, Gla, Gde1, Gdpd2, Hexa, LOC100756951, LOC100756663, LOC100766960, Plpp3, Plpp1, Plpp2, Plpp5, Plpp7, Mboat1, Mboat7, Ddhd1, Pla1a, LOC100761323, Sgpl1, Gpam, Gpat4, Cdipt, Cds1, Cds2, Chpt1, Pcyt1a, Pcyt1b, Chkb, Chka, LOC113833799, Etnk2, Etnk1